MCF7model (SysBioChalmers/EnzymeConstrained_humanModels): Transport, mitochondrial
Organism: Homo sapiens
186 reactions and 60 genes.

1. 7Alpha-Hydroxycholest-4-En-3-One 12Alpha-Hydroxylase, EC 1.14.13.95
   25(R)THCA-CoA [cytosol] ⇌ 25(R)THCA-CoA [mitochondria]
   Genes: CYP8B1

2. Cholate Coenzyme A Ligase, EC 6.2.1.7
   cholate [mitochondria] → cholate [cytosol]
   Genes: SLC27A5 or SLC27A2

3. HMR_4271, EC 1.6.1.1, 1.6.1.2
   H+ [cytosol] + NADH [mitochondria] + NADP+ [mitochondria] → H+ [mitochondria] + NAD+ [mitochondria] + NADPH [mitochondria]
   Genes: NNT

4. HMR_0158
   butyryl-CoA [mitochondria] + L-carnitine [cytosol] ⇌ butyryl-CoA [cytosol] + L-carnitine [mitochondria]
   Genes: ELOVL5 or TAFAZZIN or LPCAT3 or LPGAT1 or MBOAT7 or ESCO1 or MBOAT2 or OXSM or AGPAT3 or SLC33A1 or ELOVL6 or ESCO2 or LPCAT4 or HYAL3 or ELOVL2

5. HMR_0446
   glycerol [cytosol] ⇌ glycerol [mitochondria]

6. HMR_0578
   acyl-CoA-CL pool [cytosol] → acyl-CoA-CL pool [mitochondria]

7. HMR 0587
   CL pool [cytosol] ⇌ CL pool [mitochondria]

8. HMR 0962
   5(S)-HPETE [cytosol] ⇌ 5(S)-HPETE [mitochondria]

9. HMR 1243
   20-COOH-10,11-dihydro-LTB4 [cytosol] ⇌ 20-COOH-10,11-dihydro-LTB4 [mitochondria]

10. HMR_1572
   HMG-CoA [cytosol] ⇌ HMG-CoA [mitochondria]

11. HMR_1925
   cholesterol-STAR [cytosol] ⇌ cholesterol-STAR [mitochondria]

12. HMR_2116
   H+ [cytosol] + vitamin D3 [cytosol] ⇌ H+ [mitochondria] + vitamin D3 [mitochondria]
   Genes: FOSL1

13. HMR_2141, EC 1.14.13.126
   calcitriol + H+ + NADPH + O2 → calcitetrol + H2O + NADP+  (mitochondria)
   Genes: CYP24A1

14. HMR_2590
   L-carnitine [cytosol] → L-carnitine [mitochondria]
   Genes: SLC25A20 or SLC22A5

15. HMR_3818
   L-glutamate 5-semialdehyde [cytosol] ⇌ L-glutamate 5-semialdehyde [mitochondria]

16. HMR_4692
   4-aminobutyrate [cytosol] ⇌ 4-aminobutyrate [mitochondria]

17. HMR_4720
   pantetheine [cytosol] ⇌ pantetheine [mitochondria]

18. HMR_4729
   N-pantothenoylcysteine [cytosol] ⇌ N-pantothenoylcysteine [mitochondria]

19. HMR_4738
   2-aminoadipate 6-semialdehyde [cytosol] + L-2-aminoadipate [mitochondria] ⇌ 2-aminoadipate 6-semialdehyde [mitochondria] + L-2-aminoadipate [cytosol]

20. HMR_8022
   AKG [cytosol] + L-2-aminoadipate [mitochondria] ⇌ AKG [mitochondria] + L-2-aminoadipate [cytosol]
   Genes: SLC25A21

21. HMR_4237
   2-oxoadipate [cytosol] + AKG [mitochondria] ⇌ 2-oxoadipate [mitochondria] + AKG [cytosol]
   Genes: SLC25A21

22. HMR_4851
   AKG [cytosol] + succinate [mitochondria] ⇌ AKG [mitochondria] + succinate [cytosol]
   Genes: SLC25A10

23. HMR_4852
   AKG [cytosol] + malate [mitochondria] ⇌ AKG [mitochondria] + malate [cytosol]
   Genes: SLC25A11

24. HMR_6286
   AKG [mitochondria] + citrate [cytosol] + H+ [cytosol] → AKG [cytosol] + citrate [mitochondria] + H+ [mitochondria]
   Genes: SLC25A1

25. HMR_6330
   AKG [cytosol] + Pi [mitochondria] ⇌ AKG [mitochondria] + Pi [cytosol]
   Genes: SLC25A10

26. HMR_6289
   AKG [mitochondria] + H+ [cytosol] + isocitrate [cytosol] → AKG [cytosol] + H+ [mitochondria] + isocitrate [mitochondria]
   Genes: SLC25A1

27. HMR_6391
   AKG [cytosol] + GSH [mitochondria] ⇌ AKG [mitochondria] + GSH [cytosol]
   Genes: SLC25A11

28. HMR_6293
   AKG [mitochondria] + cis-aconitate [cytosol] + H+ [cytosol] → AKG [cytosol] + cis-aconitate [mitochondria] + H+ [mitochondria]
   Genes: SLC25A1

29. HMR_6276
   cis-aconitate [cytosol] + citrate [mitochondria] ⇌ cis-aconitate [mitochondria] + citrate [cytosol]
   Genes: SLC25A1

30. HMR_6277
   cis-aconitate [cytosol] + isocitrate [mitochondria] ⇌ cis-aconitate [mitochondria] + isocitrate [cytosol]
   Genes: SLC25A1

31. HMR_6298
   cis-aconitate [mitochondria] + PEP [cytosol] ⇌ cis-aconitate [cytosol] + PEP [mitochondria]
   Genes: SLC25A1

32. HMR_6294
   cis-aconitate [cytosol] + H+ [cytosol] + succinate [mitochondria] → cis-aconitate [mitochondria] + H+ [mitochondria] + succinate [cytosol]
   Genes: SLC25A1

33. HMR_4854
   fumarate [cytosol] + succinate [mitochondria] ⇌ fumarate [mitochondria] + succinate [cytosol]
   Genes: SLC25A10

34. HMR_3971
   fumarate [mitochondria] + Pi [cytosol] ⇌ fumarate [cytosol] + Pi [mitochondria]
   Genes: SLC25A10

35. HMR_4855
   fumarate [cytosol] + malate [mitochondria] ⇌ fumarate [mitochondria] + malate [cytosol]
   Genes: SLC25A11

36. HMR_6521
   fumarate [cytosol] + thiosulfate [mitochondria] ⇌ fumarate [mitochondria] + thiosulfate [cytosol]
   Genes: SLC25A10

37. HMR_8741
   fumarate [cytosol] + sulfite [mitochondria] ⇌ fumarate [mitochondria] + sulfite [cytosol]
   Genes: SLC25A10

38. HMR_8742
   fumarate [cytosol] + sulfate [mitochondria] ⇌ fumarate [mitochondria] + sulfate [cytosol]
   Genes: SLC25A10

39. HMR_4867
   malate [cytosol] + sulfate [mitochondria] ⇌ malate [mitochondria] + sulfate [cytosol]
   Genes: SLC25A10

40. HMR_4865
   malate [mitochondria] + Pi [cytosol] ⇌ malate [cytosol] + Pi [mitochondria]
   Genes: SLC25A10

41. HMR_4868
   malate [cytosol] + sulfite [mitochondria] ⇌ malate [mitochondria] + sulfite [cytosol]
   Genes: SLC25A10

42. HMR 4964
   citrate [cytosol] + H+ [cytosol] + malate [mitochondria] → citrate [mitochondria] + H+ [mitochondria] + malate [cytosol]
   Genes: SLC25A1

43. HMR_4971
   citrate [mitochondria] + PEP [cytosol] ⇌ citrate [cytosol] + PEP [mitochondria]
   Genes: SLC25A1

44. HMR_4972
   citrate [cytosol] + isocitrate [mitochondria] ⇌ citrate [mitochondria] + isocitrate [cytosol]
   Genes: SLC25A1

45. Citratetransporter,mitochondrial
   citrate [mitochondria] → citrate [cytosol]

46. HMR_6287
   citrate [cytosol] + H+ [cytosol] + succinate [mitochondria] → citrate [mitochondria] + H+ [mitochondria] + succinate [cytosol]
   Genes: SLC25A1

47. HMR_4862
   Pi [cytosol] + succinate [mitochondria] ⇌ Pi [mitochondria] + succinate [cytosol]
   Genes: SLC25A10

48. HMR_4864
   succinate [cytosol] + sulfite [mitochondria] ⇌ succinate [mitochondria] + sulfite [cytosol]
   Genes: SLC25A10

49. HMR_6290
   H+ [cytosol] + isocitrate [cytosol] + succinate [mitochondria] → H+ [mitochondria] + isocitrate [mitochondria] + succinate [cytosol]
   Genes: SLC25A1

50. HMR_6297
   isocitrate [mitochondria] + PEP [cytosol] ⇌ isocitrate [cytosol] + PEP [mitochondria]
   Genes: SLC25A1

51. HMR_6291
   H+ [cytosol] + isocitrate [cytosol] + malate [mitochondria] → H+ [mitochondria] + isocitrate [mitochondria] + malate [cytosol]
   Genes: SLC25A1

52. HMR_6522
   malate [cytosol] + thiosulfate [mitochondria] ⇌ malate [mitochondria] + thiosulfate [cytosol]
   Genes: SLC25A10

53. HMR_6295
   cis-aconitate [cytosol] + H+ [cytosol] + malate [mitochondria] → cis-aconitate [mitochondria] + H+ [mitochondria] + malate [cytosol]
   Genes: SLC25A1

54. HMR_6292
   H+ [cytosol] + isocitrate [cytosol] + oxalate [mitochondria] → H+ [mitochondria] + isocitrate [mitochondria] + oxalate [cytosol]
   Genes: SLC25A1

55. HMR_6331
   oxalate [mitochondria] + Pi [cytosol] ⇌ oxalate [cytosol] + Pi [mitochondria]
   Genes: SLC25A10

56. HMR_4872
   malonate [cytosol] + sulfite [mitochondria] ⇌ malonate [mitochondria] + sulfite [cytosol]
   Genes: SLC25A10

57. HMR_4870
   malonate [mitochondria] + Pi [cytosol] ⇌ malonate [cytosol] + Pi [mitochondria]
   Genes: SLC25A10

58. HMR_4871
   malonate [cytosol] + sulfate [mitochondria] ⇌ malonate [mitochondria] + sulfate [cytosol]
   Genes: SLC25A10

59. HMR_6288
   citrate [cytosol] + H+ [cytosol] + oxalate [mitochondria] → citrate [mitochondria] + H+ [mitochondria] + oxalate [cytosol]
   Genes: SLC25A1

60. HMR_6296
   cis-aconitate [cytosol] + H+ [cytosol] + oxalate [mitochondria] → cis-aconitate [mitochondria] + H+ [mitochondria] + oxalate [cytosol]
   Genes: SLC25A1

61. HMR_4940
   GSH [cytosol] + Pi [mitochondria] ⇌ GSH [mitochondria] + Pi [cytosol]
   Genes: SLC25A10

62. HMR_4743
   5-aminolevulinate [cytosol] ⇌ 5-aminolevulinate [mitochondria]

63. HMR_4754
   protoporphyrinogen IX [cytosol] → protoporphyrinogen IX [mitochondria]
   Genes: ABCB6

64. HMR 4756
   protoporphyrin [cytosol] ⇌ protoporphyrin [mitochondria]
   Genes: ABCB6

65. HMR_4760
   heme [cytosol] ⇌ heme [mitochondria]
   Genes: ABCB6

66. HMR_4843
   GDP [cytosol] + GTP [mitochondria] ⇌ GDP [mitochondria] + GTP [cytosol]
   Genes: ALDH3B2

67. HMR_4898
   O2 [cytosol] ⇌ O2 [mitochondria]

68. HMR_4905
   ATP [cytosol] + Pi [mitochondria] → ATP [mitochondria] + Pi [cytosol]

69. HMR_4914
   CoA [cytosol] ⇌ CoA [mitochondria]
   Genes: SLC25A16

70. HMR_4922
   CO2 [cytosol] ⇌ CO2 [mitochondria]

71. HMR_4926
   H+ [cytosol] + pyruvate [cytosol] → H+ [mitochondria] + pyruvate [mitochondria]
   Genes: MPC1 or MPC2

72. HMR_4944
   formate [cytosol] ⇌ formate [mitochondria]
   Genes: SLC19A1

73. HMR_4977
   acetoacetate [cytosol] + H+ [cytosol] → acetoacetate [mitochondria] + H+ [mitochondria]
   Genes: SLC16A1

74. HMR_5006
   folate [cytosol] → folate [mitochondria]

75. HMR_5016
   (R)-3-hydroxybutanoate [cytosol] + H+ [cytosol] → (R)-3-hydroxybutanoate [mitochondria] + H+ [mitochondria]
   Genes: SLC16A1

76. HMR_5031
   adenosine [cytosol] ⇌ adenosine [mitochondria]
   Genes: SLC29A1

77. HMR_5033
   thymidine [cytosol] ⇌ thymidine [mitochondria]
   Genes: SLC29A1

78. HMR_5043
   H+ [cytosol] + Pi [cytosol] ⇌ H+ [mitochondria] + Pi [mitochondria]
   Genes: SLC25A3

79. HMR_5046
   cholesterol [lysosome] ⇌ cholesterol [mitochondria]
   Genes: STARD3

80. HMR_5096
   asparagine [cytosol] → asparagine [mitochondria]

81. HMR_5101
   glutamine [cytosol] + H+ [cytosol] → glutamine [mitochondria] + H+ [mitochondria]

82. HMR_5107
   H+ [cytosol] + isoleucine [cytosol] → H+ [mitochondria] + isoleucine [mitochondria]

83. HMR_5109
   H+ [cytosol] + leucine [cytosol] ⇌ H+ [mitochondria] + leucine [mitochondria]

84. HMR_5114
   serine [cytosol] → serine [mitochondria]

85. HMR_5118
   H+ [cytosol] + valine [cytosol] → H+ [mitochondria] + valine [mitochondria]

86. HMR_5225
   STAR [mitochondria] → STAR [cytosol]

87. HMR_5227
   apocytochrome-C [cytosol] ⇌ apocytochrome-C [mitochondria]

88. HMR_5292
   acetate [cytosol] ⇌ acetate [mitochondria]
   Genes: SLC16A9 or SLC16A13

89. HMR_5411
   H+ [cytosol] + L-lactate [cytosol] ⇌ H+ [mitochondria] + L-lactate [mitochondria]
   Genes: SLC16A1

90. HMR_5420
   Fe2+ [cytosol] → Fe2+ [mitochondria]
   Genes: SLC25A37 or SLC25A28

91. HMR_6328
   ADP [cytosol] + ATP [mitochondria] ⇌ ADP [mitochondria] + ATP [cytosol]
   Genes: SLC25A5 or SLC25A4 or ENSG00000169100

92. HMR_6338
   ATP [mitochondria] + dATP [cytosol] → ATP [cytosol] + dATP [mitochondria]
   Genes: SLC25A19

93. HMR_6339
   ATP [mitochondria] + dGTP [cytosol] → ATP [cytosol] + dGTP [mitochondria]
   Genes: SLC25A19

94. HMR_6340
   ATP [mitochondria] + dUTP [cytosol] → ATP [cytosol] + dUTP [mitochondria]
   Genes: SLC25A19

95. HMR_6341
   ADP [mitochondria] + dATP [cytosol] → ADP [cytosol] + dATP [mitochondria]
   Genes: SLC25A19

96. HMR_6342
   ADP [mitochondria] + dGTP [cytosol] → ADP [cytosol] + dGTP [mitochondria]
   Genes: SLC25A19

97. HMR_6343
   ADP [mitochondria] + dUTP [cytosol] → ADP [cytosol] + dUTP [mitochondria]
   Genes: SLC25A19

98. HMR_6389
   Pi [mitochondria] + sn-glycerol-3-phosphate [cytosol] → Pi [cytosol] + sn-glycerol-3-phosphate [mitochondria]
   Genes: SLC37A1

99. HMR_6431
   13-carboxy-alpha-tocotrienol [cytosol] → 13-carboxy-alpha-tocotrienol [mitochondria]

100. HMR_6438
   3-carboxy-alpha-chromanol [cytosol] ⇌ 3-carboxy-alpha-chromanol [mitochondria]

101. HMR_6446
   13-carboxy-gamma-tocotrienol [cytosol] → 13-carboxy-gamma-tocotrienol [mitochondria]

102. HMR_6454
   gamma-carboxyethyl-hydroxychroman [mitochondria] → gamma-carboxyethyl-hydroxychroman [cytosol]

103. HMR_6469
   13-carboxy-gamma-tocopherol [cytosol] → 13-carboxy-gamma-tocopherol [mitochondria]

104. HMR_6618
   H+ [cytosol] + thioredoxin [cytosol] ⇌ H+ [mitochondria] + thioredoxin [mitochondria]

105. HMR_6620
   H+ [cytosol] + oxidized thioredoxin [cytosol] ⇌ H+ [mitochondria] + oxidized thioredoxin [mitochondria]

106. HMR_6890
   4-hydroxybenzoate [cytosol] ⇌ 4-hydroxybenzoate [mitochondria]

107. HMR_6902
   all-trans-decaprenyl-diphosphate [cytosol] ⇌ all-trans-decaprenyl-diphosphate [mitochondria]

108. HMR_7638
   H+ [cytosol] → H+ [mitochondria]
   Genes: SLC25A14 or UCP2

109. HMR 7758
   choloyl-CoA [cytosol] + H+ [cytosol] ⇌ choloyl-CoA [mitochondria] + H+ [mitochondria]
   Genes: DBI

110. HMR_7769
   SAH [cytosol] + SAM [mitochondria] ⇌ SAH [mitochondria] + SAM [cytosol]
   Genes: SLC25A26

111. HMR_7833
   ATP [mitochondria] + dTTP [cytosol] → ATP [cytosol] + dTTP [mitochondria]
   Genes: SLC25A19

112. HMR_7834
   ADP [mitochondria] + dTTP [cytosol] → ADP [cytosol] + dTTP [mitochondria]
   Genes: SLC25A19

113. HMR_7845
   ADP [mitochondria] + dCTP [cytosol] → ADP [cytosol] + dCTP [mitochondria]
   Genes: SLC25A19

114. HMR_7846
   ATP [mitochondria] + dCTP [cytosol] → ATP [cytosol] + dCTP [mitochondria]
   Genes: SLC25A19

115. HMR_8356
   acetaldehyde [cytosol] ⇌ acetaldehyde [mitochondria]

116. HMR_8411
   O2- [cytosol] ⇌ O2- [mitochondria]

117. HMR 8505
   lactaldehyde [cytosol] ⇌ lactaldehyde [mitochondria]

118. HMR 8510
   (R)-S-lactoylglutathione [cytosol] ⇌ (R)-S-lactoylglutathione [mitochondria]

119. HMR_8513
   D-lactate [cytosol] + H+ [cytosol] ⇌ D-lactate [mitochondria] + H+ [mitochondria]
   Genes: SLC16A1

120. HMR_8614
   cob(II)alamin [cytosol] → cob(II)alamin [mitochondria]

121. HMR_3950
   5,10-methylene-THF [cytosol] ⇌ 5,10-methylene-THF [mitochondria]

122. HMR_4953
   beta-alanine [cytosol] ⇌ beta-alanine [mitochondria]

123. HMR_3825
   aspartate [mitochondria] + glutamate [cytosol] + H+ [cytosol] → aspartate [cytosol] + glutamate [mitochondria] + H+ [mitochondria]
   Genes: SLC25A13 or SLC25A12

124. HMR_3863
   3-sulfinoalanine [cytosol] + aspartate [mitochondria] ⇌ 3-sulfinoalanine [mitochondria] + aspartate [cytosol]
   Genes: SLC25A13 or SLC25A12

125. HMR 3864
   3-sulfinoalanine [mitochondria] + glutamate [cytosol] + H+ [cytosol] → 3-sulfinoalanine [cytosol] + glutamate [mitochondria] + H+ [mitochondria]
   Genes: SLC25A13 or SLC25A12

126. HMR_4963
   glutamate [mitochondria] + proline [cytosol] → glutamate [cytosol] + proline [mitochondria]

127. HMR_5122
   glutamate [cytosol] + H+ [cytosol] → glutamate [mitochondria] + H+ [mitochondria]
   Genes: SLC25A22 or SLC25A18

128. HMR_5105
   H+ [cytosol] + ornithine [mitochondria] → H+ [mitochondria] + ornithine [cytosol]
   Genes: SLC25A15

129. HMR_6301
   H+ [cytosol] + lysine [mitochondria] + ornithine [cytosol] → H+ [mitochondria] + lysine [cytosol] + ornithine [mitochondria]
   Genes: SLC25A15

130. HMR_6302
   H+ [cytosol] + lysine [cytosol] + ornithine [mitochondria] → H+ [mitochondria] + lysine [mitochondria] + ornithine [cytosol]
   Genes: SLC25A15

131. HMR_6321
   H+ [cytosol] + lysine [mitochondria] → H+ [mitochondria] + lysine [cytosol]
   Genes: SLC25A15

132. HMR_6307
   arginine [mitochondria] + H+ [cytosol] + ornithine [cytosol] → arginine [cytosol] + H+ [mitochondria] + ornithine [mitochondria]
   Genes: SLC25A15

133. HMR_6308
   arginine [cytosol] + H+ [cytosol] + ornithine [mitochondria] → arginine [mitochondria] + H+ [mitochondria] + ornithine [cytosol]
   Genes: SLC25A15

134. HMR_6324
   arginine [mitochondria] + H+ [cytosol] → arginine [cytosol] + H+ [mitochondria]
   Genes: SLC25A15

135. HMR_6323
   arginine [cytosol] + H+ [cytosol] → arginine [mitochondria] + H+ [mitochondria]
   Genes: SLC25A15

136. HMR_6314
   H+ [cytosol] + histidine [mitochondria] + ornithine [cytosol] → H+ [mitochondria] + histidine [cytosol] + ornithine [mitochondria]
   Genes: SLC25A15

137. HMR_6313
   H+ [cytosol] + histidine [cytosol] + ornithine [mitochondria] → H+ [mitochondria] + histidine [mitochondria] + ornithine [cytosol]
   Genes: SLC25A15

138. HMR_6317
   citrulline [mitochondria] + H+ [cytosol] + ornithine [cytosol] → citrulline [cytosol] + H+ [mitochondria] + ornithine [mitochondria]
   Genes: SLC25A15

139. HMR_6318
   citrulline [cytosol] + H+ [cytosol] + ornithine [mitochondria] → citrulline [mitochondria] + H+ [mitochondria] + ornithine [cytosol]
   Genes: SLC25A15

140. HMR_6327
   citrulline [mitochondria] + H+ [cytosol] → citrulline [cytosol] + H+ [mitochondria]
   Genes: SLC25A15

141. HMR_5348
   2-oxobutyrate [cytosol] + H+ [cytosol] → 2-oxobutyrate [mitochondria] + H+ [mitochondria]
   Genes: SLC16A8 or SLC16A6 or SLC16A7 or SLC16A3 or SLC16A1 or SLC16A4

142. HMR_5349
   2-oxobutyrate [mitochondria] + H+ [cytosol] → 2-oxobutyrate [cytosol] + H+ [mitochondria]
   Genes: SLC16A8 or SLC16A6 or SLC16A7 or SLC16A3 or SLC16A1 or SLC16A4

143. HMR_6332
   ATP [mitochondria] + dADP [cytosol] → ATP [cytosol] + dADP [mitochondria]
   Genes: SLC25A19

144. HMR_7804
   dADP [mitochondria] + dCDP [cytosol] ⇌ dADP [cytosol] + dCDP [mitochondria]
   Genes: SLC25A19

145. HMR_6335
   ADP [mitochondria] + dADP [cytosol] → ADP [cytosol] + dADP [mitochondria]
   Genes: SLC25A19

146. HMR_7806
   dADP [mitochondria] + dGDP [cytosol] ⇌ dADP [cytosol] + dGDP [mitochondria]
   Genes: SLC25A19

147. HMR_7812
   dADP [cytosol] + dUDP [mitochondria] ⇌ dADP [mitochondria] + dUDP [cytosol]
   Genes: SLC25A19

148. HMR_7820
   dADP [cytosol] + dTDP [mitochondria] ⇌ dADP [mitochondria] + dTDP [cytosol]
   Genes: SLC25A19

149. HMR_7831
   dADP [mitochondria] + dUTP [cytosol] → dADP [cytosol] + dUTP [mitochondria]
   Genes: SLC25A19

150. HMR_7838
   dADP [mitochondria] + dTTP [cytosol] → dADP [cytosol] + dTTP [mitochondria]
   Genes: SLC25A19

151. HMR_7844
   dADP [mitochondria] + dCTP [cytosol] → dADP [cytosol] + dCTP [mitochondria]
   Genes: SLC25A19

152. HMR_7847
   dADP [mitochondria] + dGTP [cytosol] → dADP [cytosol] + dGTP [mitochondria]
   Genes: SLC25A19

153. HMR_7854
   dADP [mitochondria] + dATP [cytosol] → dADP [cytosol] + dATP [mitochondria]
   Genes: SLC25A19

154. HMR_7808
   dTDP [cytosol] + dUDP [mitochondria] ⇌ dTDP [mitochondria] + dUDP [cytosol]
   Genes: SLC25A19

155. HMR_7818
   dGDP [cytosol] + dTDP [mitochondria] ⇌ dGDP [mitochondria] + dTDP [cytosol]
   Genes: SLC25A19

156. HMR_7810
   dGDP [cytosol] + dUDP [mitochondria] ⇌ dGDP [mitochondria] + dUDP [cytosol]
   Genes: SLC25A19

157. HMR_7824
   dCDP [mitochondria] + dGDP [cytosol] ⇌ dCDP [cytosol] + dGDP [mitochondria]
   Genes: SLC25A19

158. HMR_7814
   dCDP [cytosol] + dUDP [mitochondria] ⇌ dCDP [mitochondria] + dUDP [cytosol]
   Genes: SLC25A19

159. HMR_7822
   dCDP [cytosol] + dTDP [mitochondria] ⇌ dCDP [mitochondria] + dTDP [cytosol]
   Genes: SLC25A19

160. HMR_7830
   dATP [cytosol] + dCDP [mitochondria] → dATP [mitochondria] + dCDP [cytosol]
   Genes: SLC25A19

161. HMR_7825
   ADP [mitochondria] + dCDP [cytosol] → ADP [cytosol] + dCDP [mitochondria]
   Genes: SLC25A19

162. HMR_7832
   dCDP [mitochondria] + dUTP [cytosol] → dCDP [cytosol] + dUTP [mitochondria]
   Genes: SLC25A19

163. HMR_7826
   ATP [mitochondria] + dCDP [cytosol] → ATP [cytosol] + dCDP [mitochondria]
   Genes: SLC25A19

164. HMR_7840
   dCDP [mitochondria] + dTTP [cytosol] → dCDP [cytosol] + dTTP [mitochondria]
   Genes: SLC25A19

165. HMR_7841
   dCDP [mitochondria] + dCTP [cytosol] → dCDP [cytosol] + dCTP [mitochondria]
   Genes: SLC25A19

166. HMR_7852
   dCDP [mitochondria] + dGTP [cytosol] → dCDP [cytosol] + dGTP [mitochondria]
   Genes: SLC25A19

167. HMR_7815
   ATP [mitochondria] + dTDP [cytosol] → ATP [cytosol] + dTDP [mitochondria]
   Genes: SLC25A19

168. HMR_7827
   dTDP [mitochondria] + dUTP [cytosol] → dTDP [cytosol] + dUTP [mitochondria]
   Genes: SLC25A19

169. HMR_7816
   ADP [mitochondria] + dTDP [cytosol] → ADP [cytosol] + dTDP [mitochondria]
   Genes: SLC25A19

170. HMR_7836
   dTDP [mitochondria] + dTTP [cytosol] → dTDP [cytosol] + dTTP [mitochondria]
   Genes: SLC25A19

171. HMR_7848
   dATP [cytosol] + dTDP [mitochondria] → dATP [mitochondria] + dTDP [cytosol]
   Genes: SLC25A19

172. HMR_7850
   dGTP [cytosol] + dTDP [mitochondria] → dGTP [mitochondria] + dTDP [cytosol]
   Genes: SLC25A19

173. HMR_6334
   ATP [mitochondria] + dUDP [cytosol] → ATP [cytosol] + dUDP [mitochondria]
   Genes: SLC25A19

174. HMR_7828
   dUDP [mitochondria] + dUTP [cytosol] → dUDP [cytosol] + dUTP [mitochondria]
   Genes: SLC25A19

175. HMR_6337
   ADP [mitochondria] + dUDP [cytosol] → ADP [cytosol] + dUDP [mitochondria]
   Genes: SLC25A19

176. HMR_7835
   dTTP [cytosol] + dUDP [mitochondria] → dTTP [mitochondria] + dUDP [cytosol]
   Genes: SLC25A19

177. HMR_7839
   dATP [cytosol] + dUDP [mitochondria] → dATP [mitochondria] + dUDP [cytosol]
   Genes: SLC25A19

178. HMR_7842
   dCTP [cytosol] + dUDP [mitochondria] → dCTP [mitochondria] + dUDP [cytosol]
   Genes: SLC25A19

179. HMR_7849
   dGTP [cytosol] + dUDP [mitochondria] → dGTP [mitochondria] + dUDP [cytosol]
   Genes: SLC25A19

180. HMR_7829
   dGDP [mitochondria] + dUTP [cytosol] → dGDP [cytosol] + dUTP [mitochondria]
   Genes: SLC25A19

181. HMR_6333
   ATP [mitochondria] + dGDP [cytosol] → ATP [cytosol] + dGDP [mitochondria]
   Genes: SLC25A19

182. HMR_7837
   dGDP [mitochondria] + dTTP [cytosol] → dGDP [cytosol] + dTTP [mitochondria]
   Genes: SLC25A19

183. HMR_6336
   ADP [mitochondria] + dGDP [cytosol] → ADP [cytosol] + dGDP [mitochondria]
   Genes: SLC25A19

184. HMR_7843
   dCTP [cytosol] + dGDP [mitochondria] → dCTP [mitochondria] + dGDP [cytosol]
   Genes: SLC25A19

185. HMR_7851
   dGDP [mitochondria] + dGTP [cytosol] → dGDP [cytosol] + dGTP [mitochondria]
   Genes: SLC25A19

186. HMR_7853
   dATP [cytosol] + dGDP [mitochondria] → dATP [mitochondria] + dGDP [cytosol]
   Genes: SLC25A19

Genes: CYP8B1, SLC27A5, SLC27A2, NNT, SLC25A21, ELOVL5, TAFAZZIN, LPCAT3, LPGAT1, MBOAT7, ESCO1, MBOAT2, OXSM, AGPAT3, SLC33A1, ELOVL6, ESCO2, LPCAT4, HYAL3, ELOVL2, FOSL1, CYP24A1, SLC25A20, SLC22A5, SLC25A13, SLC25A12, SLC25A10, ABCB6, ALDH3B2, SLC25A11, SLC25A16, MPC1, MPC2, SLC19A1, SLC25A1, SLC16A1, SLC29A1, SLC25A3, STARD3, SLC25A15, SLC25A22, SLC25A18, SLC16A9, SLC16A13, SLC16A8, SLC16A6, SLC16A7, SLC16A3, SLC16A4, SLC25A37, SLC25A28, SLC25A5, SLC25A4, ENSG00000169100, SLC25A19, SLC37A1, SLC25A14, UCP2, DBI, SLC25A26